Valine, leucine and isoleucine degradation in Salmonella typhimurium (strain 14028s / SGSC 2262)
Subsystem of Path2Models BMID000000141920, a genome-scale metabolic model of Salmonella typhimurium (strain 14028s / SGSC 2262). It holds 19 reactions and 15 genes.
The model assigns no subsystems; reactions are grouped by the KEGG pathway of their KEGG reaction, so a group may be only a fragment of its pathway. Arrows are two-way because the pipeline did not curate directions.

1. Acetyl-CoA:acetyl-CoA C-acetyltransferase, EC 2.3.1.16, 2.3.1.9
   CoA + acetoacetyl-CoA(4-) <-> 2 acetyl-CoA(4-)  (intracellular)
   Genes: STM14_3646

2. acetyl-CoA:propanoyl-CoA 2-C-acetyltransferase, EC 2.3.1.16, 2.3.1.9
   CoA + 2-methylacetoacetyl-CoA(4-) <-> acetyl-CoA(4-) + propionyl-CoA(4-)  (intracellular)
   Genes: STM14_2938

3. (S)-Methylmalonate semialdehyde:NAD+ oxidoreductase (CoA-propanoylating), EC 1.2.1.27
   CoA + NAD(+) + (S)-methylmalonate semialdehyde <-> NADH(2-) + CO(2) + propionyl-CoA(4-)  (intracellular)
   Genes: STM14_5312

4. R07603, EC 1.2.4.4
   2 H(+) + (S)-3-methyl-2-oxovalerate + Thiamine diphosphate <-> CO(2) + 2-Methyl-1-hydroxybutyl-TPP  (intracellular)
   Genes: STM14_0185

5. R07604, EC 1.2.4.4
   H(+) + [Dihydrolipoyllysine-residue (2-methylpropanoyl)transferase] S-(2-methylbutanoyl)dihydrolipoyllysine + Thiamine diphosphate <-> 2-Methyl-1-hydroxybutyl-TPP + Enzyme N6-(lipoyl)lysine  (intracellular)
   Genes: STM14_0185

6. enzyme N6-(dihydrolipoyl)lysine:NAD+ oxidoreductase, EC 1.8.1.4
   H(+) + NADH(2-) + Enzyme N6-(lipoyl)lysine <-> dihydrolipoylprotein + NAD(+)  (intracellular)
   Genes: STM14_0185 or STM14_0855 or STM14_0856 or STM14_0183 or STM14_0184

7. (S)-2-methylbutanoyl-CoA:enzyme N6-(dihydrolipoyl)lysine S-(2-methylbutanoyl)transferase, EC 2.3.1.168
   dihydrolipoylprotein + 2-methylbutanoyl-CoA <-> CoA + [Dihydrolipoyllysine-residue (2-methylpropanoyl)transferase] S-(2-methylbutanoyl)dihydrolipoyllysine  (intracellular)
   Genes: STM14_0185

8. 3-Hydroxy-2-methylpropanoate:NAD+ oxidoreductase, EC 1.1.1.31, 1.1.1.35
   3-hydroxy-2-isobutyrate + NAD(+) <-> H(+) + NADH(2-) + (S)-methylmalonate semialdehyde  (intracellular)
   Genes: STM14_2937 or STM14_4789

9. L-3-amino-isobutanoate:2-oxoglutarate aminotransferase, EC 2.6.1.22
   2-oxoglutarate + (S)-3-aminoisobutyric acid zwitterion <-> L-glutamate + (S)-methylmalonate semialdehyde  (intracellular)
   Genes: STM14_3368

10. L-Valine:2-oxoglutarate aminotransferase, EC 2.6.1.42, 2.6.1.6
   3-methyl-2-oxobutanoate + L-glutamate <-> L-valine zwitterion + 2-oxoglutarate  (intracellular)
   Genes: STM14_4700 or STM14_2874 or STM14_4421 or MetaCyc_GH9O_4838_MONOMER

11. L-Isoleucine:2-oxoglutarate aminotransferase, EC 2.6.1.42, 2.6.1.67
   2-oxoglutarate + L-isoleucine zwitterion <-> (S)-3-methyl-2-oxovalerate + L-glutamate  (intracellular)
   Genes: STM14_4700 or MetaCyc_GH9O_4838_MONOMER

12. L-Isoleucine:oxygen oxidoreductase (deaminating), EC 1.4.3.2
   H2O + L-isoleucine zwitterion + dioxygen <-> NH4(+) + hydrogen peroxide + (S)-3-methyl-2-oxovalerate  (intracellular)
   Genes: STM14_4700

13. L-leucine:NAD+ oxidoreductase (deaminating), EC 1.4.1.9
   H(+) + NADH(2-) + NH4(+) + 4-methyl-2-oxopentanoate <-> L-leucine zwitterion + H2O + NAD(+)  (intracellular)
   Genes: STM14_4700

14. L-Leucine:2-oxoglutarate aminotransferase, EC 2.6.1.42, 2.6.1.6, 2.6.1.67
   4-methyl-2-oxopentanoate + L-glutamate <-> L-leucine zwitterion + 2-oxoglutarate  (intracellular)
   Genes: STM14_4700 or MetaCyc_GH9O_4838_MONOMER

15. (2S,3S)-3-hydroxy-2-methylbutanoyl-CoA:NAD+ oxidoreductase, EC 1.1.1.178, 1.1.1.35
   H(+) + NADH(2-) + 2-methylacetoacetyl-CoA(4-) <-> (2S,3S)-3-hydroxy-2-methylbutanoyl-CoA(4-) + NAD(+)  (intracellular)
   Genes: STM14_2937 or STM14_4789

16. (2S,3S)-3-Hydroxy-2-methylbutanoyl-CoA hydro-liase, EC 4.2.1.17
   H2O + 2-methylbut-2-enoyl-CoA <-> (2S,3S)-3-hydroxy-2-methylbutanoyl-CoA(4-)  (intracellular)
   Genes: STM14_2937 or STM14_4789

17. L-Valine:NAD+ oxidoreductase(deaminating), EC 1.4.1.23, 1.4.1.9
   H(+) + NADH(2-) + NH4(+) + 3-methyl-2-oxobutanoate <-> L-valine zwitterion + H2O + NAD(+)  (intracellular)
   Genes: STM14_2874 or STM14_4421 or STM14_4700

18. 3-Hydroxyisopentyl-CoA hydro-lyase, EC 4.2.1.17
   H2O + 3-methylbut-2-enoyl-CoA <-> 3-hydroxyisovaleryl-CoA  (intracellular)
   Genes: STM14_2937 or STM14_4789

19. (S)-3-Hydroxyisobutyryl-CoA hydro-lyase, EC 4.2.1.17
   H2O + methacrylyl-CoA <-> (S)-3-hydroxyisobutyryl-CoA  (intracellular)
   Genes: STM14_2937 or STM14_4789

Genes: STM14_0185, STM14_0855, STM14_0856, STM14_0183, STM14_0184, STM14_3646, STM14_2937, STM14_4789, STM14_4700, STM14_2874, STM14_4421, MetaCyc_GH9O_4838_MONOMER, STM14_2938, STM14_5312, STM14_3368